One subsystem of glu_ana (SBRG/MetPath), a genome-scale metabolic model of Escherichia coli str. K-12 substr. MG1655: 332 reactions and 248 genes (part 1 of 2).

1. 1,2 diacylglycerol transport via flipping (periplasm to cytoplasm, n-C12:0)
   1,2-Diacyl-sn-glycerol (didodecanoyl, n-C12:0) [periplasm] → 1,2-Diacyl-sn-glycerol (didodecanoyl, n-C12:0) [cytosol]

2. 1,2 diacylglycerol transport via flipping (periplasm to cytoplasm, n-C14:0)
   1,2-Diacyl-sn-glycerol (ditetradecanoyl, n-C14:0) [periplasm] → 1,2-Diacyl-sn-glycerol (ditetradecanoyl, n-C14:0) [cytosol]

3. 1,2 diacylglycerol transport via flipping (periplasm to cytoplasm, n-C14:1)
   1,2-Diacyl-sn-glycerol (ditetradec-7-enoyl, n-C14:1) [periplasm] → 1,2-Diacyl-sn-glycerol (ditetradec-7-enoyl, n-C14:1) [cytosol]

4. 1,2 diacylglycerol transport via flipping (periplasm to cytoplasm, n-C16:0)
   1,2-Diacyl-sn-glycerol (dihexadecanoyl, n-C16:0) [periplasm] → 1,2-Diacyl-sn-glycerol (dihexadecanoyl, n-C16:0) [cytosol]

5. 1,2 diacylglycerol transport via flipping (periplasm to cytoplasm, n-C16:1)
   1,2-Diacyl-sn-glycerol (dihexadec-9-enoyl, n-C16:1) [periplasm] → 1,2-Diacyl-sn-glycerol (dihexadec-9-enoyl, n-C16:1) [cytosol]

6. 1,2 diacylglycerol transport via flipping (periplasm to cytoplasm, n-C18:0)
   1,2-Diacyl-sn-glycerol (dioctadecanoyl, n-C18:0) [periplasm] → 1,2-Diacyl-sn-glycerol (dioctadecanoyl, n-C18:0) [cytosol]

7. 1,2 diacylglycerol transport via flipping (periplasm to cytoplasm, n-C18:1)
   1,2-Diacyl-sn-glycerol (dioctadec-11-enoyl, n-C18:1) [periplasm] → 1,2-Diacyl-sn-glycerol (dioctadec-11-enoyl, n-C18:1) [cytosol]

8. (R)-Propane-1,2-diol facilitated transport (periplasm)
   (R)-Propane-1,2-diol [periplasm] ⇌ (R)-Propane-1,2-diol [cytosol]

9. (S)-Propane-1,2-diol facilitated transport (periplasm)
   (S)-Propane-1,2-diol [periplasm] ⇌ (S)-Propane-1,2-diol [cytosol]

10. 1,4-alpha-D-glucan transport via ABC system (periplasm)
   ATP [cytosol] + H2O [cytosol] + 1,4-alpha-D-glucan [periplasm] → 1,4-alpha-D-glucan [cytosol] + ADP [cytosol] + H+ [cytosol] + Phosphate [cytosol]
   Genes: malE and malF and malG and malK

11. 2,3-diaminopropionate transport in via proton symport
   2,3-diaminopropionate [periplasm] + H+ [periplasm] → 2,3-diaminopropionate [cytosol] + H+ [cytosol]

12. 2-Acyl-sn-glycero-3-phosphatidate (n-C12:0) transporter via facilitated diffusion (periplasm)
   2-dodecanoyl-sn-glycerol 3-phosphate [periplasm] → 2-dodecanoyl-sn-glycerol 3-phosphate [cytosol]
   Genes: lplT

13. 2-Acyl-sn-glycero-3-phosphatidate (n-C14:0) transporter via facilitated diffusion (periplasm)
   2-tetradecanoyl-sn-glycerol 3-phosphate [periplasm] → 2-tetradecanoyl-sn-glycerol 3-phosphate [cytosol]
   Genes: lplT

14. 2-Acyl-sn-glycero-3-phosphatidate (n-C14:1) transporter via facilitated diffusion (periplasm)
   2-tetradec-7-enoyl-sn-glycerol 3-phosphate [periplasm] → 2-tetradec-7-enoyl-sn-glycerol 3-phosphate [cytosol]
   Genes: lplT

15. 2-Acyl-sn-glycero-3-phosphatidate (n-C16:0) transporter via facilitated diffusion (periplasm)
   2-hexadecanoyl-sn-glycerol 3-phosphate [periplasm] → 2-hexadecanoyl-sn-glycerol 3-phosphate [cytosol]
   Genes: lplT

16. 2-Acyl-sn-glycero-3-phosphatidate (n-C16:1) transporter via facilitated diffusion (periplasm)
   2-hexadec-9-enoyl-sn-glycerol 3-phosphate [periplasm] → 2-hexadec-9-enoyl-sn-glycerol 3-phosphate [cytosol]
   Genes: lplT

17. 2-Acyl-sn-glycero-3-phosphatidate (n-C18:0) transporter via facilitated diffusion (periplasm)
   2-octadecanoyl-sn-glycerol 3-phosphate [periplasm] → 2-octadecanoyl-sn-glycerol 3-phosphate [cytosol]
   Genes: lplT

18. 2-Acyl-sn-glycero-3-phosphatidate (n-C18:1) transporter via facilitated diffusion (periplasm)
   2-octadec-11-enoyl-sn-glycerol 3-phosphate [periplasm] → 2-octadec-11-enoyl-sn-glycerol 3-phosphate [cytosol]
   Genes: lplT

19. 2-Acyl-sn-glycero-3-phosphoethanolamine (n-C12:0) transporter via facilitated diffusion (periplasm)
   2-Acyl-sn-glycero-3-phosphoethanolamine (n-C12:0) [periplasm] → 2-Acyl-sn-glycero-3-phosphoethanolamine (n-C12:0) [cytosol]
   Genes: lplT

20. 2-Acyl-sn-glycero-3-phosphoethanolamine (n-C14:0) transporter via facilitated diffusion (periplasm)
   2-Acyl-sn-glycero-3-phosphoethanolamine (n-C14:0) [periplasm] → 2-Acyl-sn-glycero-3-phosphoethanolamine (n-C14:0) [cytosol]
   Genes: lplT

21. 2-Acyl-sn-glycero-3-phosphoethanolamine (n-C14:1) transporter via facilitated diffusion (periplasm)
   2-Acyl-sn-glycero-3-phosphoethanolamine (n-C14:1) [periplasm] → 2-Acyl-sn-glycero-3-phosphoethanolamine (n-C14:1) [cytosol]
   Genes: lplT

22. 2-Acyl-sn-glycero-3-phosphoethanolamine (n-C16:0) transporter via facilitated diffusion (periplasm)
   2-Acyl-sn-glycero-3-phosphoethanolamine (n-C16:0) [periplasm] → 2-Acyl-sn-glycero-3-phosphoethanolamine (n-C16:0) [cytosol]
   Genes: lplT

23. 2-Acyl-sn-glycero-3-phosphoethanolamine (n-C16:1) transporter via facilitated diffusion (periplasm)
   2-Acyl-sn-glycero-3-phosphoethanolamine (n-C16:1) [periplasm] → 2-Acyl-sn-glycero-3-phosphoethanolamine (n-C16:1) [cytosol]
   Genes: lplT

24. 2-Acyl-sn-glycero-3-phosphoethanolamine (n-C18:0) transporter via facilitated diffusion (periplasm)
   2-Acyl-sn-glycero-3-phosphoethanolamine (n-C18:0) [periplasm] → 2-Acyl-sn-glycero-3-phosphoethanolamine (n-C18:0) [cytosol]
   Genes: lplT

25. 2-Acyl-sn-glycero-3-phosphoethanolamine (n-C18:1) transporter via facilitated diffusion (periplasm)
   2-Acyl-sn-glycero-3-phosphoethanolamine (n-C18:1) [periplasm] → 2-Acyl-sn-glycero-3-phosphoethanolamine (n-C18:1) [cytosol]
   Genes: lplT

26. 2-Acyl-sn-glycero-3-phosphoglycerol (n-C12:0) transporter via facilitated diffusion (periplasm)
   2-Acyl-sn-glycero-3-phosphoglycerol (n-C12:0) [periplasm] → 2-Acyl-sn-glycero-3-phosphoglycerol (n-C12:0) [cytosol]
   Genes: lplT

27. 2-Acyl-sn-glycero-3-phosphoglycerol (n-C14:0) transporter via facilitated diffusion (periplasm)
   2-Acyl-sn-glycero-3-phosphoglycerol (n-C14:0) [periplasm] → 2-Acyl-sn-glycero-3-phosphoglycerol (n-C14:0) [cytosol]
   Genes: lplT

28. 2-Acyl-sn-glycero-3-phosphoglycerol (n-C14:1) transporter via facilitated diffusion (periplasm)
   2-Acyl-sn-glycero-3-phosphoglycerol (n-C14:1) [periplasm] → 2-Acyl-sn-glycero-3-phosphoglycerol (n-C14:1) [cytosol]
   Genes: lplT

29. 2-Acyl-sn-glycero-3-phosphoglycerol (n-C16:0) transporter via facilitated diffusion (periplasm)
   2-Acyl-sn-glycero-3-phosphoglycerol (n-C16:0) [periplasm] → 2-Acyl-sn-glycero-3-phosphoglycerol (n-C16:0) [cytosol]
   Genes: lplT

30. 2-Acyl-sn-glycero-3-phosphoglycerol (n-C16:1) transporter via facilitated diffusion (periplasm)
   2-Acyl-sn-glycero-3-phosphoglycerol (n-C16:1) [periplasm] → 2-Acyl-sn-glycero-3-phosphoglycerol (n-C16:1) [cytosol]
   Genes: lplT

31. 2-Acyl-sn-glycero-3-phosphoglycerol (n-C18:0) transporter via facilitated diffusion (periplasm)
   2-Acyl-sn-glycero-3-phosphoglycerol (n-C18:0) [periplasm] → 2-Acyl-sn-glycero-3-phosphoglycerol (n-C18:0) [cytosol]
   Genes: lplT

32. 2-Acyl-sn-glycero-3-phosphoglycerol (n-C18:1) transporter via facilitated diffusion (periplasm)
   2-Acyl-sn-glycero-3-phosphoglycerol (n-C18:1) [periplasm] → 2-Acyl-sn-glycero-3-phosphoglycerol (n-C18:1) [cytosol]
   Genes: lplT

33. 3-hydroxypropionate transport via proton symport (periplasm)
   3-Hydroxypropanoate [cytosol] + H+ [cytosol] → 3-Hydroxypropanoate [periplasm] + H+ [periplasm]

34. 5-Dehydro-D-gluconate transport via proton symport, reversible (periplasm)
   5-Dehydro-D-gluconate [periplasm] + H+ [periplasm] ⇌ 5-Dehydro-D-gluconate [cytosol] + H+ [cytosol]
   Genes: idnT

35. 5-Methylthio-D-ribose transport via proton symport (periplasm)
   5-Methylthio-D-ribose [cytosol] + H+ [cytosol] → 5-Methylthio-D-ribose [periplasm] + H+ [periplasm]

36. Acetoacetate transport via proton symport  (periplasm)
   Acetoacetate [periplasm] + H+ [periplasm] ⇌ Acetoacetate [cytosol] + H+ [cytosol]
   Genes: atoE

37. Acetaldehyde reversible transport (periplasm)
   Acetaldehyde [periplasm] ⇌ Acetaldehyde [cytosol]
   Genes: none (spontaneous)

38. N-Acetyl-D-glucosamine transport via PEP:Pyr PTS  (periplasm)
   Phosphoenolpyruvate [cytosol] + N-Acetyl-D-glucosamine [periplasm] → N-Acetyl-D-glucosamine 6-phosphate [cytosol] + Pyruvate [cytosol]
   Genes: (crr and ptsG and ptsH and ptsI) or (nagE and ptsH and ptsI)

39. Pyruvate reversible transport via proton symport (periplasm)
   H+ [periplasm] + Pyruvate [periplasm] ⇌ H+ [cytosol] + Pyruvate [cytosol]

40. N-acetyl-D-mannosamine transport via PTS  (periplasm)
   Phosphoenolpyruvate [cytosol] + N-Acetyl-D-mannosamine [periplasm] → N-Acetyl-D-mannosamine 6-phosphate [cytosol] + Pyruvate [cytosol]
   Genes: manX and manY and manZ and ptsH and ptsI

41. N-acetylmuramate transport via PEP:Pyr PTS (periplasm)
   Phosphoenolpyruvate [cytosol] + N-Acetylmuramate [periplasm] → N-acetylmuramate 6-phosphate [cytosol] + Pyruvate [cytosol]
   Genes: crr and murP and ptsH and ptsI

42. N-acetylneuraminate proton symport (periplasm)
   N-Acetylneuraminate [periplasm] + H+ [periplasm] → N-Acetylneuraminate [cytosol] + H+ [cytosol]
   Genes: nanT

43. O-Acetyl-L-serine export via facilitated transport
   O-Acetyl-L-serine [cytosol] → O-Acetyl-L-serine [periplasm]
   Genes: eamB or eamA

44. Acetate reversible transport via proton symport (periplasm)
   Acetate [periplasm] + H+ [periplasm] ⇌ Acetate [cytosol] + H+ [cytosol]

45. Na+/Acetate symport (periplasm)
   Acetate [periplasm] + Sodium [periplasm] → Acetate [cytosol] + Sodium [cytosol]
   Genes: actP

46. Adenine transport via proton symport (reversible) (periplasm)
   Adenine [periplasm] + H+ [periplasm] ⇌ Adenine [cytosol] + H+ [cytosol]
   Genes: xanP or adeP

47. Adenosine transport in via proton symport (periplasm)
   Adenosine [periplasm] + H+ [periplasm] → Adenosine [cytosol] + H+ [cytosol]
   Genes: nupG or nupC

48. Adenosine transport in via proton symport (periplasm)
   Adenosine [periplasm] + H+ [periplasm] ⇌ Adenosine [cytosol] + H+ [cytosol]
   Genes: xapB

49. Adenosylcobalamin transport via ABC system (periplasm)
   ATP [cytosol] + H2O [cytosol] + Adenosylcobalamin [periplasm] → Adenosylcobalamin [cytosol] + ADP [cytosol] + H+ [cytosol] + Phosphate [cytosol]
   Genes: btuC and btuD and btuF

50. 2-oxoglutarate reversible transport via symport (periplasm)
   2-Oxoglutarate [periplasm] + H+ [periplasm] ⇌ 2-Oxoglutarate [cytosol] + H+ [cytosol]
   Genes: kgtP

51. D-alanyl-D-alanine (DalaDala) transport via ABC system (periplasm)
   ATP [cytosol] + H2O [cytosol] + D-Alanyl-D-alanine [periplasm] → ADP [cytosol] + D-Alanyl-D-alanine [cytosol] + H+ [cytosol] + Phosphate [cytosol]
   Genes: (ddpA and ddpB and ddpC and ddpD and ddpF) or (dppA and dppB and dppC and dppD and dppF)

52. L-alanine transport via ABC system (periplasm)
   ATP [cytosol] + H2O [cytosol] + L-Alanine [periplasm] → ADP [cytosol] + L-Alanine [cytosol] + H+ [cytosol] + Phosphate [cytosol]
   Genes: livF and livG and livH and livJ and livM

53. L-alanine transport in via proton symport (periplasm)
   L-Alanine [periplasm] + H+ [periplasm] ⇌ L-Alanine [cytosol] + H+ [cytosol]

54. L-alanine transport in via proton symport (periplasm)
   L-Alanine [periplasm] + H+ [periplasm] → L-Alanine [cytosol] + H+ [cytosol]
   Genes: cycA

55. L-alanine transport in via sodium symport (periplasm)
   L-Alanine [periplasm] + Sodium [periplasm] → L-Alanine [cytosol] + Sodium [cytosol]
   Genes: yaaJ

56. Allantoin transport in via proton symport (periplasm)
   Allantoin [periplasm] + H+ [periplasm] ⇌ Allantoin [cytosol] + H+ [cytosol]
   Genes: allW

57. D-allose transport via ABC system (periplasm)
   ATP [cytosol] + H2O [cytosol] + D-Allose [periplasm] → ADP [cytosol] + D-Allose [cytosol] + H+ [cytosol] + Phosphate [cytosol]
   Genes: alsA and alsB and alsC

58. Aerobactin transport via ABC system (periplasm)
   ATP [cytosol] + H2O [cytosol] + Aerobactin [periplasm] → ADP [cytosol] + Aerobactin [cytosol] + H+ [cytosol] + Phosphate [cytosol]
   Genes: fhuB and fhuC and fhuD

59. Arbutin transport via PEP:Pyr PTS (periplasm)
   Phosphoenolpyruvate [cytosol] + Arbutin [periplasm] → Arbutin 6-phosphate [cytosol] + Pyruvate [cytosol]
   Genes: (bglF and ptsH and ptsI) or (ascF and ptsH and ptsI)

60. L-ascorbate transport via PEP:Pyr PTS (periplasm)
   Phosphoenolpyruvate [cytosol] + L-Ascorbate [periplasm] → L-ascorbate-6-phosphate [cytosol] + Pyruvate [cytosol]
   Genes: ptsH and ptsI and ulaC and ulaB and ulaA

61. L-asparagine transport via ABC system (periplasm)
   ATP [cytosol] + H2O [cytosol] + L-Asparagine [periplasm] → ADP [cytosol] + L-Asparagine [cytosol] + H+ [cytosol] + Phosphate [cytosol]

62. L-asparagine reversible transport via proton symport (periplasm)
   L-Asparagine [periplasm] + H+ [periplasm] ⇌ L-Asparagine [cytosol] + H+ [cytosol]
   Genes: ansP

63. Arsenite efflux via ATP hydrolysis (periplasm), EC 3.6.3.16
   Arsenite [cytosol] + ATP [cytosol] + H2O [cytosol] → ADP [cytosol] + H+ [cytosol] + Phosphate [cytosol] + Arsenite [periplasm]
   Genes: arsB

64. L-aspartate transport via ABC system (periplasm), EC 3.6.3.21
   ATP [cytosol] + H2O [cytosol] + L-Aspartate [periplasm] → ADP [cytosol] + L-Aspartate [cytosol] + H+ [cytosol] + Phosphate [cytosol]
   Genes: gltI and gltJ and gltK and gltL

65. L-aspartate transport in via proton symport (periplasm)
   L-Aspartate [periplasm] + H+ [periplasm] ⇌ L-Aspartate [cytosol] + H+ [cytosol]

66. Aspartate transport via proton symport (2 H) (periplasm)
   L-Aspartate [periplasm] + 2 H+ [periplasm] → L-Aspartate [cytosol] + 2 H+ [cytosol]
   Genes: dctA

67. L-asparate transport via proton symport (3 H) (periplasm)
   L-Aspartate [periplasm] + 3 H+ [periplasm] → L-Aspartate [cytosol] + 3 H+ [cytosol]
   Genes: dcuA or dcuB

68. L-aspartate transport in via proton symport (periplasm)
   L-Aspartate [periplasm] + H+ [periplasm] → L-Aspartate [cytosol] + H+ [cytosol]
   Genes: gltP

69. Beta-alanine transport in via proton symport (periplasm)
   Beta-Alanine [periplasm] + H+ [periplasm] → Beta-Alanine [cytosol] + H+ [cytosol]
   Genes: cycA

70. Biotin transport via proton symport (periplasm)
   Biotin [periplasm] + H+ [periplasm] → Biotin [cytosol] + H+ [cytosol]

71. Butanesulfonate transport via ABC system (periplasm)
   ATP [cytosol] + H2O [cytosol] + Butanesulfonate [periplasm] → ADP [cytosol] + Butanesulfonate [cytosol] + H+ [cytosol] + Phosphate [cytosol]
   Genes: (ssuA and ssuB and ssuC) or (tauA and tauB and tauC)

72. Butyrate transport via proton symport, reversible (periplasm)
   Butyrate (n-C4:0) [periplasm] + H+ [periplasm] ⇌ Butyrate (n-C4:0) [cytosol] + H+ [cytosol]
   Genes: atoE

73. Cobinamide transport via ABC system (uptake, periplasm), EC 3.6.3.33
   ATP [cytosol] + H2O [cytosol] + Cobinamide [periplasm] → ADP [cytosol] + Cobinamide [cytosol] + H+ [cytosol] + Phosphate [cytosol]
   Genes: btuC and btuD and btuF

74. Cob(1)alamin transport via ABC system (periplasm), EC 3.6.3.33
   ATP [cytosol] + H2O [cytosol] + Cob(I)alamin [periplasm] → ADP [cytosol] + Cob(I)alamin [cytosol] + H+ [cytosol] + Phosphate [cytosol]
   Genes: btuC and btuD and btuF

75. L-Cysteinylglycine (Cys-Gly) transport via ABC system (periplasm)
   ATP [cytosol] + H2O [cytosol] + Cys-Gly [periplasm] → ADP [cytosol] + Cys-Gly [cytosol] + H+ [cytosol] + Phosphate [cytosol]
   Genes: dppA and dppB and dppC and dppD and dppF

76. Choline transport via ABC system (periplasm)
   ATP [cytosol] + H2O [cytosol] + Choline [periplasm] → ADP [cytosol] + Choline [cytosol] + H+ [cytosol] + Phosphate [cytosol]
   Genes: yehW and yehX and yehY and osmF

77. Choline transport via proton symport (periplasm)
   Choline [periplasm] + H+ [periplasm] → Choline [cytosol] + H+ [cytosol]
   Genes: betT or yeaV

78. Chitobiose transport via PEP:Pyr PTS (periplasm)
   Phosphoenolpyruvate [cytosol] + N,N'-diacetylchitobiose [periplasm] → Diacetylchitobiose-6-phosphate [cytosol] + Pyruvate [cytosol]
   Genes: ptsI

79. CO2 transporter via diffusion (periplasm)
   CO2 [periplasm] ⇌ CO2 [cytosol]
   Genes: none (spontaneous)

80. Coprogen transport via ABC system (periplasm)
   ATP [cytosol] + H2O [cytosol] + Coprogen [periplasm] → ADP [cytosol] + Coprogen [cytosol] + H+ [cytosol] + Phosphate [cytosol]
   Genes: fhuB and fhuC and fhuD

81. L-carnitine transport via ABC system (periplasm)
   ATP [cytosol] + H2O [cytosol] + L-Carnitine [periplasm] → ADP [cytosol] + L-Carnitine [cytosol] + H+ [cytosol] + Phosphate [cytosol]
   Genes: proV and proW and proX

82. L-carnitine outward transport (H+ antiport)
   L-Carnitine [periplasm] + H+ [periplasm] ⇌ L-Carnitine [cytosol] + H+ [cytosol]
   Genes: proP

83. Carnitine/butyrobetaine antiporter (periplasm)
   Gamma-butyrobetaine [cytosol] + L-Carnitine [periplasm] → L-Carnitine [cytosol] + Gamma-butyrobetaine [periplasm]
   Genes: caiT

84. Cytosine transport in via proton symport (periplasm)
   Cytosine [periplasm] + H+ [periplasm] → Cytosine [cytosol] + H+ [cytosol]
   Genes: codB

85. Crotonobetaine transport via ABC system (periplasm)
   ATP [cytosol] + H2O [cytosol] + Crotonobetaine [periplasm] → ADP [cytosol] + Crotonobetaine [cytosol] + H+ [cytosol] + Phosphate [cytosol]
   Genes: proV and proW and proX

86. Cronobetaine outward transport (H+ antiport)
   Crotonobetaine [periplasm] + H+ [periplasm] ⇌ Crotonobetaine [cytosol] + H+ [cytosol]
   Genes: proP

87. Cyanate transport via proton symport (periplasm)
   Cyanate [periplasm] + H+ [periplasm] → Cyanate [cytosol] + H+ [cytosol]
   Genes: cynX

88. D-cysteine uptake via ABC system (periplasm)
   ATP [cytosol] + H2O [cytosol] + D-Cysteine [periplasm] → ADP [cytosol] + D-Cysteine [cytosol] + H+ [cytosol] + Phosphate [cytosol]

89. Cytidine transport in via proton symport (periplasm)
   Cytidine [periplasm] + H+ [periplasm] → Cytidine [cytosol] + H+ [cytosol]
   Genes: nupC or nupG

90. Cytidine transport in via proton symport (periplasm)
   Cytidine [periplasm] + H+ [periplasm] ⇌ Cytidine [cytosol] + H+ [cytosol]
   Genes: xapB

91. D-lactate transport via proton symport (periplasm)
   H+ [periplasm] + D-Lactate [periplasm] ⇌ H+ [cytosol] + D-Lactate [cytosol]
   Genes: lldP or glcA

92. Deoxyadenosine transport in via proton symport (periplasm)
   Deoxyadenosine [periplasm] + H+ [periplasm] → Deoxyadenosine [cytosol] + H+ [cytosol]
   Genes: nupG or nupC

93. D-alanine transport in via proton symport (periplasm)
   D-Alanine [periplasm] + H+ [periplasm] → D-Alanine [cytosol] + H+ [cytosol]
   Genes: cycA

94. M-diaminopimelic acid ABC transport (periplasm)
   ATP [cytosol] + H2O [cytosol] + Meso-2,6-Diaminoheptanedioate [periplasm] → Meso-2,6-Diaminoheptanedioate [cytosol] + ADP [cytosol] + H+ [cytosol] + Phosphate [cytosol]

95. Deoxycytidine transport in via proton symport (periplasm)
   Deoxycytidine [periplasm] + H+ [periplasm] → Deoxycytidine [cytosol] + H+ [cytosol]
   Genes: nupC or nupG

96. 2-dehydro-3-deoxy-D-gluconate transport via proton symport, reversible (periplasm)
   2-Dehydro-3-deoxy-D-gluconate [periplasm] + H+ [periplasm] ⇌ 2-Dehydro-3-deoxy-D-gluconate [cytosol] + H+ [cytosol]
   Genes: kdgT

97. Deoxyguanosine transport in via proton symport (periplasm)
   Deoxyguanosine [periplasm] + H+ [periplasm] → Deoxyguanosine [cytosol] + H+ [cytosol]
   Genes: nupG

98. Dihydroxyacetone transport via facilitated diffusion (periplasm)
   Dihydroxyacetone [periplasm] ⇌ Dihydroxyacetone [cytosol]

99. Deoxyinosine transport in via proton symport (periplasm)
   Deoxyinosine [periplasm] + H+ [periplasm] → Deoxyinosine [cytosol] + H+ [cytosol]
   Genes: nupG

100. Dimethyl sulfoxide transport via diffusion (periplasm)
   Dimethyl sulfoxide [periplasm] ⇌ Dimethyl sulfoxide [cytosol]
   Genes: none (spontaneous)

101. D-serine transport in via proton symport (periplasm)
   H+ [periplasm] + D-Serine [periplasm] → H+ [cytosol] + D-Serine [cytosol]
   Genes: cycA

102. Deoxyuridine transport in via proton symport (periplasm)
   Deoxyuridine [periplasm] + H+ [periplasm] → Deoxyuridine [cytosol] + H+ [cytosol]
   Genes: nupG or nupC

103. Ethanolamine transport in via proton symport
   Ethanolamine [periplasm] + H+ [periplasm] → Ethanolamine [cytosol] + H+ [cytosol]

104. Ethanesulfonate transport via ABC system (periplasm)
   ATP [cytosol] + H2O [cytosol] + Ethanesulfonate [periplasm] → ADP [cytosol] + Ethanesulfonate [cytosol] + H+ [cytosol] + Phosphate [cytosol]
   Genes: ssuA and ssuB and ssuC

105. Ethanol reversible transport via diffusion (periplasm)
   Ethanol [periplasm] ⇌ Ethanol [cytosol]
   Genes: none (spontaneous)

106. Fructose-6-phosphate transport via phosphate antiport (periplasm)
   2 Phosphate [cytosol] + D-Fructose 6-phosphate [periplasm] → D-Fructose 6-phosphate [cytosol] + 2 Phosphate [periplasm]
   Genes: uhpT

107. Formaldehyde transport via diffusion (periplasm)
   Formaldehyde [periplasm] ⇌ Formaldehyde [cytosol]
   Genes: none (spontaneous)

108. Enterochelin transport (secretion)
   Enterochelin [cytosol] + H+ [periplasm] → H+ [cytosol] + Enterochelin [periplasm]
   Genes: entS

109. Fructoselysine transport via proton symport (periplasm)
   Fructoselysine [periplasm] + H+ [periplasm] → Fructoselysine [cytosol] + H+ [cytosol]
   Genes: frlA

110. D-fructuronate transport via proton symport, reversible (periplasm)
   D-Fructuronate [periplasm] + H+ [periplasm] ⇌ D-Fructuronate [cytosol] + H+ [cytosol]
   Genes: gntP

111. Fructose transport via PEP:Pyr PTS (f6p generating) (periplasm)
   Phosphoenolpyruvate [cytosol] + D-Fructose [periplasm] → D-Fructose 6-phosphate [cytosol] + Pyruvate [cytosol]
   Genes: manX and manY and manZ and ptsH and ptsI

112. D-fructose transport via PEP:Pyr PTS (periplasm)
   Phosphoenolpyruvate [cytosol] + D-Fructose [periplasm] → D-Fructose 1-phosphate [cytosol] + Pyruvate [cytosol]
   Genes: fruA and fruB and ptsH and ptsI

113. L-fucose transport via proton symport (periplasm)
   L-Fucose [periplasm] + H+ [periplasm] ⇌ L-Fucose [cytosol] + H+ [cytosol]
   Genes: fucP

114. Fumarate transport via proton symport (2 H) (periplasm)
   Fumarate [periplasm] + 2 H+ [periplasm] → Fumarate [cytosol] + 2 H+ [cytosol]
   Genes: dctA

115. Fumarate transport via proton symport (3 H) (periplasm)
   Fumarate [periplasm] + 3 H+ [periplasm] → Fumarate [cytosol] + 3 H+ [cytosol]
   Genes: dcuA or dcuB or dcuC

116. Sn-glycerol-3-phosphocholine transport via ABC system (periplasm)
   ATP [cytosol] + H2O [cytosol] + Sn-Glycero-3-phosphocholine [periplasm] → ADP [cytosol] + Sn-Glycero-3-phosphocholine [cytosol] + H+ [cytosol] + Phosphate [cytosol]
   Genes: ugpA and ugpB and ugpC and ugpE

117. Sn-glycerol-3-phosphoethanolamine transport via ABC system (periplasm)
   ATP [cytosol] + H2O [cytosol] + Sn-Glycero-3-phosphoethanolamine [periplasm] → ADP [cytosol] + Sn-Glycero-3-phosphoethanolamine [cytosol] + H+ [cytosol] + Phosphate [cytosol]
   Genes: ugpA and ugpB and ugpC and ugpE

118. Sn-glycerol-3-phosphoglycerol transport via ABC system (periplasm)
   ATP [cytosol] + H2O [cytosol] + Glycerophosphoglycerol [periplasm] → ADP [cytosol] + Glycerophosphoglycerol [cytosol] + H+ [cytosol] + Phosphate [cytosol]
   Genes: ugpA and ugpB and ugpC and ugpE

119. Sn-glycerol-3-phosphoethanolamine transport via ABC system (periplasm)
   ATP [cytosol] + H2O [cytosol] + Sn-Glycero-3-phospho-1-inositol [periplasm] → ADP [cytosol] + Sn-Glycero-3-phospho-1-inositol [cytosol] + H+ [cytosol] + Phosphate [cytosol]
   Genes: ugpA and ugpB and ugpC and ugpE

120. Sn-glycerol-3-phosphoserine transport via ABC system (periplasm)
   ATP [cytosol] + H2O [cytosol] + Glycerophosphoserine [periplasm] → ADP [cytosol] + Glycerophosphoserine [cytosol] + H+ [cytosol] + Phosphate [cytosol]
   Genes: ugpA and ugpB and ugpC and ugpE

121. Glucose-6-phosphate transport via phosphate antiport (periplasm)
   2 Phosphate [cytosol] + D-Glucose 6-phosphate [periplasm] → D-Glucose 6-phosphate [cytosol] + 2 Phosphate [periplasm]
   Genes: uhpT

122. L-galactonate transport via proton symport (periplasm)
   L-Galactonate [periplasm] + H+ [periplasm] → L-Galactonate [cytosol] + H+ [cytosol]
   Genes: lgoT

123. D-galactonate transport via proton symport (periplasm)
   D-Galactonate [periplasm] + H+ [periplasm] → D-Galactonate [cytosol] + H+ [cytosol]
   Genes: dgoT

124. D-galactarte transport via proton symport, reversible (periplasm)
   D-Galactarate [periplasm] + H+ [periplasm] ⇌ D-Galactarate [cytosol] + H+ [cytosol]
   Genes: gudP or garP

125. Galactitol transport via PEP:Pyr PTS (periplasm)
   Phosphoenolpyruvate [cytosol] + Galactitol [periplasm] → Galactitol 1-phosphate [cytosol] + Pyruvate [cytosol]
   Genes: gatA and gatB and gatC and ptsH and ptsI

126. D-galacturonate transport via proton symport, reversible (periplasm)
   D-Galacturonate [periplasm] + H+ [periplasm] ⇌ D-Galacturonate [cytosol] + H+ [cytosol]
   Genes: exuT

127. D-galactose transport via ABC system (periplasm), EC 3.6.3.17
   ATP [cytosol] + H2O [cytosol] + D-Galactose [periplasm] → ADP [cytosol] + D-Galactose [cytosol] + H+ [cytosol] + Phosphate [cytosol]
   Genes: (mglA and mglB and mglC) or (yjfF and ytfQ and ytfR and ytfT)

128. D-galactose transport in via proton symport (periplasm)
   D-Galactose [periplasm] + H+ [periplasm] → D-Galactose [cytosol] + H+ [cytosol]
   Genes: galP

129. D-Glucosamine 6-phosphate transport via phosphate antiport (periplasm)
   2 Phosphate [cytosol] + D-Glucosamine 6-phosphate [periplasm] → D-Glucosamine 6-phosphate [cytosol] + 2 Phosphate [periplasm]
   Genes: uhpT

130. D-glucosamine transport via PEP:Pyr PTS (periplasm)
   Phosphoenolpyruvate [cytosol] + D-Glucosamine [periplasm] → D-Glucosamine 6-phosphate [cytosol] + Pyruvate [cytosol]
   Genes: manX and manY and manZ and ptsH and ptsI

131. D-gluconate transport via proton symport, reversible (periplasm)
   D-Gluconate [periplasm] + H+ [periplasm] ⇌ D-Gluconate [cytosol] + H+ [cytosol]
   Genes: gntP or gntU or gntT or idnT

132. D-glucarate transport via proton symport, reversible (periplasm)
   D-Glucarate [periplasm] + H+ [periplasm] ⇌ D-Glucarate [cytosol] + H+ [cytosol]
   Genes: garP or gudP

133. D-glucuronate transport via proton symport, reversible (periplasm)
   D-Glucuronate [periplasm] + H+ [periplasm] ⇌ D-Glucuronate [cytosol] + H+ [cytosol]
   Genes: kdgT or exuT

134. D-glucose transport via ABC system (periplasm), EC 3.6.3.17
   ATP [cytosol] + H2O [cytosol] + D-Glucose [periplasm] → ADP [cytosol] + D-Glucose [cytosol] + H+ [cytosol] + Phosphate [cytosol]
   Genes: mglA and mglB and mglC

135. D-glucose transport via PEP:Pyr PTS (periplasm)
   Phosphoenolpyruvate [cytosol] + D-Glucose [periplasm] → D-Glucose 6-phosphate [cytosol] + Pyruvate [cytosol]
   Genes: (crr and malX and ptsH and ptsI) or (crr and ptsG and ptsH and ptsI) or (manX and manY and manZ and ptsH and ptsI)

136. D-glucose transport in via proton symport (periplasm)
   D-Glucose [periplasm] + H+ [periplasm] → D-Glucose [cytosol] + H+ [cytosol]
   Genes: galP

137. L-glutamine transport via ABC system (periplasm), EC 3.6.3.21
   ATP [cytosol] + H2O [cytosol] + L-Glutamine [periplasm] → ADP [cytosol] + L-Glutamine [cytosol] + H+ [cytosol] + Phosphate [cytosol]
   Genes: glnH and glnP and glnQ

138. L-glutamate transport via ABC system (periplasm), EC 3.6.3.21
   ATP [cytosol] + H2O [cytosol] + L-Glutamate [periplasm] → ADP [cytosol] + L-Glutamate [cytosol] + H+ [cytosol] + Phosphate [cytosol]
   Genes: gltI and gltJ and gltK and gltL

139. 4-aminobutyrate/glutamate antiport (periplasm)
   4-Aminobutanoate [cytosol] + L-Glutamate [periplasm] ⇌ L-Glutamate [cytosol] + 4-Aminobutanoate [periplasm]
   Genes: gadC

140. 4-aminobutyrate transport in via proton symport (periplasm)
   4-Aminobutanoate [periplasm] + H+ [periplasm] → 4-Aminobutanoate [cytosol] + H+ [cytosol]
   Genes: gabP

141. L-glutamate transport via proton symport, reversible (periplasm)
   L-Glutamate [periplasm] + H+ [periplasm] ⇌ L-Glutamate [cytosol] + H+ [cytosol]
   Genes: gltP

142. Na+/glutamate symport (periplasm)
   L-Glutamate [periplasm] + Sodium [periplasm] → L-Glutamate [cytosol] + Sodium [cytosol]
   Genes: gltS

143. Glyceraldehyde facilitated diffusion (periplasm)
   D-Glyceraldehyde [periplasm] ⇌ D-Glyceraldehyde [cytosol]
   Genes: glpF

144. Glycine betaine transport via ABC system (periplasm)
   ATP [cytosol] + H2O [cytosol] + Glycine betaine [periplasm] → ADP [cytosol] + Glycine betaine [cytosol] + H+ [cytosol] + Phosphate [cytosol]
   Genes: yehW and yehX and yehY and osmF

145. Glycine betaine transport via proton symport (periplasm)
   Glycine betaine [periplasm] + H+ [periplasm] → Glycine betaine [cytosol] + H+ [cytosol]
   Genes: yeaV or proP

146. Sn-Glycerol 2-phosphate transport via ABC system (periplasm)
   ATP [cytosol] + H2O [cytosol] + Glycerol 2-phosphate [periplasm] → ADP [cytosol] + Glycerol 2-phosphate [cytosol] + H+ [cytosol] + Phosphate [cytosol]
   Genes: ugpA and ugpB and ugpC and ugpE

147. Sn-Glycerol 3-phosphate transport via ABC system (periplasm), EC 3.6.3.20
   ATP [cytosol] + H2O [cytosol] + Glycerol 3-phosphate [periplasm] → ADP [cytosol] + Glycerol 3-phosphate [cytosol] + H+ [cytosol] + Phosphate [cytosol]
   Genes: ugpA and ugpB and ugpC and ugpE

148. Glycerol-3-phosphate : phosphate antiporter (periplasm)
   Phosphate [cytosol] + Glycerol 3-phosphate [periplasm] → Glycerol 3-phosphate [cytosol] + Phosphate [periplasm]
   Genes: glpT

149. D-glycerate transport via proton symport, reversible (periplasm)
   (R)-Glycerate [periplasm] + H+ [periplasm] ⇌ (R)-Glycerate [cytosol] + H+ [cytosol]
   Genes: gudP or garP

150. Glycolate transport via proton symport, reversible (periplasm)
   Glycolate [periplasm] + H+ [periplasm] ⇌ Glycolate [cytosol] + H+ [cytosol]
   Genes: lldP or glcA

151. Glycolate transport via sodium symport (periplasm)
   Glycolate [periplasm] + Sodium [periplasm] → Glycolate [cytosol] + Sodium [cytosol]
   Genes: actP

152. Glycerol transport via channel (periplasm)
   Glycerol [cytosol] ⇌ Glycerol [periplasm]
   Genes: glpF (can also be spontaneous)

153. Glycine transport in via proton symport (periplasm)
   Glycine [periplasm] + H+ [periplasm] → Glycine [cytosol] + H+ [cytosol]
   Genes: cycA or yeaV

154. Glycine transport in via proton symport (periplasm)
   Glycine [periplasm] + H+ [periplasm] ⇌ Glycine [cytosol] + H+ [cytosol]

155. Glycine transport in via sodium symport (periplasm)
   Glycine [periplasm] + Sodium [periplasm] → Glycine [cytosol] + Sodium [cytosol]
   Genes: yaaJ

156. Guanosine transport in via proton symport (periplasm)
   Guanosine [periplasm] + H+ [periplasm] → Guanosine [cytosol] + H+ [cytosol]
   Genes: nupG

157. Guanine transport in via proton symport (periplasm)
   Guanine [periplasm] + H+ [periplasm] → Guanine [cytosol] + H+ [cytosol]
   Genes: xanP

158. Guanine transport via diffusion (periplasm)
   Guanine [periplasm] ⇌ Guanine [cytosol]

159. H2O transport via diffusion (periplasm)
   H2O [periplasm] ⇌ H2O [cytosol]
   Genes: aqpZ (can also be spontaneous)

160. H2s transport (periplasm)
   Hydrogen sulfide [cytosol] → Hydrogen sulfide [periplasm]
   Genes: none (spontaneous)

161. Hydrogen transport diffusion (periplasm)
   H2 [periplasm] ⇌ H2 [cytosol]
   Genes: none (spontaneous)

162. 3-hydroxycinnamic acid transport via proton symport, reversible (periplasm)
   3-hydroxycinnamic acid [periplasm] + H+ [periplasm] ⇌ 3-hydroxycinnamic acid [cytosol] + H+ [cytosol]
   Genes: mhpT

163. Hexanoate transport via proton symport, reversible (periplasm)
   H+ [periplasm] + Hexanoate (n-C6:0) [periplasm] ⇌ H+ [cytosol] + Hexanoate (n-C6:0) [cytosol]
   Genes: atoE

164. L-histidine transport via ABC system (periplasm), EC 3.6.3.21
   ATP [cytosol] + H2O [cytosol] + L-Histidine [periplasm] → ADP [cytosol] + H+ [cytosol] + L-Histidine [cytosol] + Phosphate [cytosol]
   Genes: hisJ and hisM and hisP and hisQ

165. L-histidine reversible transport via proton symport (periplasm)
   H+ [periplasm] + L-Histidine [periplasm] ⇌ H+ [cytosol] + L-Histidine [cytosol]
   Genes: aroP

166. L-homoserineserine efflux via proton symport
   L-Homoserine [cytosol] + H+ [periplasm] → H+ [cytosol] + L-Homoserine [periplasm]
   Genes: rhtA or rhtB

167. 3-(3-hydroxyphenyl)propionate transport via proton symport, reversible (periplasm)
   3-(3-hydroxy-phenyl)propionate [periplasm] + H+ [periplasm] ⇌ 3-(3-hydroxy-phenyl)propionate [cytosol] + H+ [cytosol]
   Genes: mhpT

168. Hypoxanthine transport (periplasm)
   Hypoxanthine [periplasm] ⇌ Hypoxanthine [cytosol]

169. L-idonate transport via proton symport, reversible (periplasm), EC 3.6.3
   H+ [periplasm] + L-Idonate [periplasm] ⇌ H+ [cytosol] + L-Idonate [cytosol]
   Genes: idnT

170. L-isoleucine transport via ABC system (periplasm)
   ATP [cytosol] + H2O [cytosol] + L-Isoleucine [periplasm] → ADP [cytosol] + H+ [cytosol] + L-Isoleucine [cytosol] + Phosphate [cytosol]
   Genes: livF and livG and livH and livJ and livM

171. L-isoleucine reversible transport via proton symport (periplasm)
   H+ [periplasm] + L-Isoleucine [periplasm] ⇌ H+ [cytosol] + L-Isoleucine [cytosol]
   Genes: brnQ

Subsystem: Transport, Inner Membrane